Nicotinate and nicotinamide metabolism in Methylotenera mobilis JLW8
Subsystem of KBase model GCF_000023705.1, a genome-scale metabolic model of Methylotenera mobilis JLW8. It holds 8 reactions and 6 genes.
The model file names no subsystems; reactions are grouped by the subsystem or pathway that their identifiers have in BiGG, VMH, KEGG or MetaCyc, so a group may be only a fragment of its pathway.

1. ATP:NAD+ 2'-phosphotransferase (rxn00077_c0), EC 2.7.1.23
   ATP + NAD <=> NADP + ADP + H+  (cytosol)
   Genes: MMOL_RS08675
   KEGG R00104

2. L-aspartate:oxygen oxidoreductase (rxn00338_c0), EC 1.4.3.16
   O2 + L-Aspartate => H2O2 + H+ + Iminoaspartate  (cytosol)
   Genes: MMOL_RS08325
   KEGG R00481

3. glycerone phosphate:iminosuccinate alkyltransferase (cyclizing) (rxn02988_c0), EC 2.5.1.72
   Glycerone-phosphate + Iminoaspartate => 2 H2O + Phosphate + Quinolinate  (cytosol)
   Genes: MMOL_RS11530
   KEGG R04292

4. Nicotinate-nucleotide:pyrophosphate phosphoribosyltransferase (carboxylating) (rxn02402_c0), EC 2.4.2.19
   H+ + PRPP + Quinolinate => CO2 + PPi + Nicotinate ribonucleotide  (cytosol)
   Genes: MMOL_RS03140
   KEGG R03348

5. ATP:nicotinamide-nucleotide adenylyltransferase (rxn02155_c0), EC 2.7.7.1, 2.7.7.18
   ATP + Nicotinate ribonucleotide <=> PPi + Deamido-NAD  (cytosol)
   Genes: MMOL_RS02930
   KEGG R03005

6. Deamido-NAD+:L-glutamine amido-ligase (AMP-forming) (rxn00190_c0), EC 6.3.5.1
   H2O + ATP + L-Glutamine + Deamido-NAD => NAD + PPi + AMP + L-Glutamate + 2 H+  (cytosol)
   Genes: MMOL_RS03465
   KEGG R00257

7. deamido-NAD+:ammonia ligase (AMP-forming) (rxn00138_c0), EC 6.3.1.5, 6.3.5.1
   ATP + NH3 + Deamido-NAD => NAD + PPi + AMP + 2 H+  (cytosol)
   Genes: MMOL_RS03465
   KEGG R00189

8. Nicotinate D-ribonucleotide:diphosphate phosphoribosyltransferase (rxn01265_c0), EC 2.4.2.11
   PRPP + Niacin => PPi + Nicotinate ribonucleotide  (cytosol)
   KEGG R01724

Genes: MMOL_RS11530, MMOL_RS03465, MMOL_RS03140, MMOL_RS02930, MMOL_RS08675, MMOL_RS08325